Pathway: C5-Branched dibasic acid metabolism - Synechococcus sp. JA-3-3Ab
KEGG pathway cya00660
Organism: Synechococcus sp. JA-3-3Ab (Prokaryotes > Bacteria > Cyanobacteriota > Synechococcus)
Genes are placed on KEGG's reference pathway by orthology. The organism may not use every step.
Class: Metabolism > Carbohydrate metabolism

Isoleucine biosynthesis, pyruvate => 2-oxobutanoate (module M00535, partly present):
Step 1: Pyruvate => (R)-2-Methylmalate. Reaction R07399. No gene is listed for this step.
Step 2: (R)-2-Methylmalate <=> 2-Methylmaleate. (R)-2-Methylmalate <=> 2-Methylmaleate + H2O (R03896, EC 4.2.1.35). Catalysed by 3-isopropylmalate/(R)-2-methylmalate dehydratase large subunit: leuC (CYA_0286); 3-isopropylmalate/(R)-2-methylmalate dehydratase small subunit: leuD (CYA_2201).
Step 3: 2-Methylmaleate <=> D-erythro-3-Methylmalate. 2-Methylmaleate + H2O <=> D-erythro-3-Methylmalate (R03898, EC 4.2.1.35). Catalysed by 3-isopropylmalate/(R)-2-methylmalate dehydratase large subunit: leuC; 3-isopropylmalate/(R)-2-methylmalate dehydratase small subunit: leuD.
Step 4: D-erythro-3-Methylmalate <=> 2-Oxobutanoate. 2-Oxobutanoate + CO2 + NADH + H+ <=> D-erythro-3-Methylmalate + NAD+ (R00994, EC 1.1.1.85). Catalysed by 3-isopropylmalate dehydrogenase: leuB (CYA_1798).

Further reactions:
- Pyruvate => (S)-2-Acetolactate. (S)-2-Acetolactate + CO2 <=> 2 Pyruvate (R00226, EC 2.2.1.6). Catalysed by acetolactate synthase I/II/III large subunit: CYA_1964, ilvB (CYA_2073); acetolactate synthase I/III small subunit: ilvN (CYA_2130).
